iCN718 strain model 470.3106: Pantothenate and CoA biosynthesis
Organism: Acinetobacter baumannii strain 470.3106
11 reactions and 10 genes.

reaction | equation | compartment | EC | gene rule | PMID
ACLS: Acetolactate synthase | H+ + 2 Pyruvate -> (S)-2-Acetolactate + CO2 | cytosol | 2.2.1.6 | ABAYE2836 or (ABAYE3239 and ABAYE3240) | -
MOHMT: 3-methyl-2-oxobutanoate hydroxymethyltransferase | 3-Methyl-2-oxobutanoate + H2O + 5,10-Methylenetetrahydrofolate -> 2-Dehydropantoate + 5,6,7,8-Tetrahydrofolate | cytosol | 2.1.2.11 | ABAYE3175 | -
DPR: 2-dehydropantoate 2-reductase | 2-Dehydropantoate + H+ + NADPH -> NADP+ + (R)-Pantoate | cytosol | 1.1.1.169 | ABAYE3238 | -
PBAL: Pantoate---beta-alanine ligase | Beta-Alanine + ATP C10H12N5O13P3 + (R)-Pantoate -> AMP C10H12N5O7P + 2 H+ + (R)-Pantothenate + Diphosphate | cytosol | 6.3.2.1 | ABAYE3174 | -
PNTK: Pantothenate kinase | ATP C10H12N5O13P3 + (R)-Pantothenate -> D-4'-Phosphopantothenate + ADP C10H12N5O10P2 + H+ | cytosol | 2.7.1.33 | ABAYE3016 | -
PPNCL2: Phosphopantothenate-cysteine ligase | D-4'-Phosphopantothenate + CTP C9H12N3O14P3 + L-Cysteine -> N-((R)-4-Phosphopantothenoyl)-L-cysteine + CMP C9H12N3O8P + H+ + Diphosphate | cytosol | 6.3.2.5 | ABAYE0524 | -
PPCDC: Phosphopantothenoylcysteine decarboxylase | N-((R)-4-Phosphopantothenoyl)-L-cysteine + H+ -> CO2 + Pantetheine 4'-phosphate | cytosol | 4.1.1.36 | ABAYE0524 | -
PTPATi: Pantetheine-phosphate adenylyltransferase | ATP C10H12N5O13P3 + H+ + Pantetheine 4'-phosphate -> Dephospho-CoA + Diphosphate | cytosol | 2.7.7.3 | ABAYE2969 | -
DPCOAK: Dephospho-CoA kinase | ATP C10H12N5O13P3 + Dephospho-CoA -> ADP C10H12N5O10P2 + CoA + H+ | cytosol | 2.7.1.24 | ABAYE3447 | -
APCPT: ATP:pantothenoyl-L-cysteine 4'-phosphotransferase | ATP C10H12N5O13P3 + N-Pantothenoylcysteine -> N-((R)-4-Phosphopantothenoyl)-L-cysteine + ADP C10H12N5O10P2 + H+ | cytosol | 2.7.1.33 | ABAYE3016 | -
APNPT: ATP:pantetheine 4'-phosphotransferase | ATP C10H12N5O13P3 + Pantetheine -> ADP C10H12N5O10P2 + H+ + Pantetheine 4'-phosphate | cytosol | 2.7.1.33, 2.7.1.34 | ABAYE3016 | -

Genes: ABAYE2836, ABAYE3239, ABAYE3240, ABAYE3175, ABAYE3238, ABAYE3174, ABAYE3016, ABAYE0524, ABAYE2969, ABAYE3447